Ubiquinone and other terpenoid-quinone biosynthesis - Salmonella enterica subsp. enterica serovar Typhimurium DT2
KEGG pathway senr00130
Organism: Salmonella enterica subsp. enterica serovar Typhimurium DT2 (Prokaryotes > Bacteria > Enterobacteria > Salmonella)
The steps and any description are KEGG's general ones. This genome's genes are matched to them by orthology.
Class: Metabolism > Metabolism of cofactors and vitamins

## Menaquinone biosynthesis, chorismate (+ polyprenyl-PP) => menaquinol (module M00116, complete in this genome)
(1) Chorismate <=> Isochorismate (R01717, EC 5.4.4.2). Catalysed by isochorismate synthase: entC (STMDT2_05861); menaquinone-specific isochorismate synthase: menF (STMDT2_22791).
(2) Isochorismate => 2-Succinyl-5-enolpyruvyl-6-hydroxy-3-cyclohexene-1-carboxylate. Isochorismate + 2-Oxoglutarate <=> 2-Succinyl-5-enolpyruvyl-6-hydroxy-3-cyclohexene-1-carboxylate + CO2 (R08165, EC 2.2.1.9). Catalysed by 2-succinyl-5-enolpyruvyl-6-hydroxy-3-cyclohexene-1-carboxylate synthase: menD (STMDT2_22781).
(3) 2-Succinyl-5-enolpyruvyl-6-hydroxy-3-cyclohexene-1-carboxylate => (1R,6R)-6-Hydroxy-2-succinylcyclohexa-2,4-diene-1-carboxylate. 2-Succinyl-5-enolpyruvyl-6-hydroxy-3-cyclohexene-1-carboxylate <=> (1R,6R)-6-Hydroxy-2-succinylcyclohexa-2,4-diene-1-carboxylate + Pyruvate (R08166, EC 4.2.99.20). Catalysed by 2-succinyl-6-hydroxy-2,4-cyclohexadiene-1-carboxylate synthase: yfbB (STMDT2_22771).
(4) (1R,6R)-6-Hydroxy-2-succinylcyclohexa-2,4-diene-1-carboxylate => 2-Succinylbenzoate. 2-Succinylbenzoate + H2O <=> (1R,6R)-6-Hydroxy-2-succinylcyclohexa-2,4-diene-1-carboxylate (R04031, EC 4.2.1.113). Catalysed by o-succinylbenzoate synthase: menC (STMDT2_22751).
(5) 2-Succinylbenzoate => 2-Succinylbenzoyl-CoA. ATP + 2-Succinylbenzoate + CoA <=> AMP + Diphosphate + 2-Succinylbenzoyl-CoA (R04030, EC 6.2.1.26). Catalysed by o-succinylbenzoate---CoA ligase: menE (STMDT2_22741).
(6) 2-Succinylbenzoyl-CoA <=> 1,4-Dihydroxy-2-naphthoyl-CoA. 2-Succinylbenzoyl-CoA <=> 1,4-Dihydroxy-2-naphthoyl-CoA + H2O (R07263, EC 4.1.3.36). Catalysed by naphthoate synthase: menB (STMDT2_22761).
(7) 1,4-Dihydroxy-2-naphthoyl-CoA => 1,4-Dihydroxy-2-naphthoate. 1,4-Dihydroxy-2-naphthoyl-CoA + H2O <=> 1,4-Dihydroxy-2-naphthoate + CoA (R07262, EC 3.1.2.28). Catalysed by 1,4-dihydroxy-2-naphthoyl-CoA hydrolase: STMDT2_12981.
(8) 1,4-Dihydroxy-2-naphthoate + all-trans-Polyprenyl diphosphate => Demethylmenaquinol. all-trans-Polyprenyl diphosphate + 1,4-Dihydroxy-2-naphthoate <=> Demethylmenaquinol + Diphosphate + CO2 (R10757, EC 2.5.1.74). Catalysed by 1,4-dihydroxy-2-naphthoate polyprenyltransferase: menA (STMDT2_39531).
(9) Demethylmenaquinol => Menaquinol. Demethylmenaquinol + S-Adenosyl-L-methionine <=> Menaquinol + S-Adenosyl-L-homocysteine (R09736, EC 2.1.1.163). Catalysed by demethylmenaquinone methyltransferase / 2-methoxy-6-polyprenyl-1,4-benzoquinol methylase: ubiE (STMDT2_38381).

## Ubiquinone biosynthesis, prokaryotes, chorismate (+ polyprenyl-PP) => ubiquinol (module M00117, complete in this genome)
(1) Chorismate <=> 4-Hydroxybenzoate. 4-Hydroxybenzoate + Pyruvate <=> Chorismate (R01302, EC 4.1.3.40). Catalysed by chorismate lyase: ubiC (STMDT2_40841).
(2) 4-Hydroxybenzoate + all-trans-Polyprenyl diphosphate => 4-Hydroxy-3-polyprenylbenzoate. all-trans-Polyprenyl diphosphate + 4-Hydroxybenzoate <=> 4-Hydroxy-3-polyprenylbenzoate + Diphosphate (R05000, EC 2.5.1.39). Catalysed by 4-hydroxybenzoate polyprenyltransferase: ubiA (STMDT2_40851).
(3) 4-Hydroxy-3-polyprenylbenzoate => 2-Polyprenylphenol. 2-Polyprenylphenol + CO2 <=> 4-Hydroxy-3-polyprenylbenzoate (R04985, EC 4.1.1.98). Catalysed by 4-hydroxy-3-polyprenylbenzoate decarboxylase: yigC (STMDT2_38461); flavin prenyltransferase: ubiX (STMDT2_23251), STMDT2_28211.
(4) 2-Polyprenylphenol => 2-Polyprenyl-6-hydroxyphenol. 2-Polyprenylphenol + NADPH + H+ + Oxygen <=> 2-Polyprenyl-6-hydroxyphenol + NADP+ + H2O (R08768, EC 1.14.13.240). Catalysed by 2-polyprenylphenol 6-hydroxylase: STMDT2_29521.
(5) 2-Polyprenyl-6-hydroxyphenol => 2-Polyprenyl-6-methoxyphenol. 2-Polyprenyl-6-hydroxyphenol + S-Adenosyl-L-methionine <=> 2-Polyprenyl-6-methoxyphenol + S-Adenosyl-L-homocysteine (R08769, EC 2.1.1.222). Catalysed by 2-polyprenyl-6-hydroxyphenyl methylase / 3-demethylubiquinone-9 3-methyltransferase: ubiG (STMDT2_22451).
(6) 2-Polyprenyl-6-methoxyphenol => 2-Methoxy-6-all-trans-polyprenyl-1,4-benzoquinol. 2-Polyprenyl-6-methoxyphenol + Oxygen <=> 2-Methoxy-6-all-trans-polyprenyl-1,4-benzoquinol + H2O (R12658, EC 1.14.13.-). Catalysed by 2-octaprenyl-6-methoxyphenol hydroxylase: visB (STMDT2_29531).
(7) 2-Methoxy-6-all-trans-polyprenyl-1,4-benzoquinol => 5-Methoxy-2-methyl-3-(all-trans-polyprenyl)benzene-1,4-diol. S-Adenosyl-L-methionine + 2-Methoxy-6-all-trans-polyprenyl-1,4-benzoquinol <=> S-Adenosyl-L-homocysteine + 5-Methoxy-2-methyl-3-(all-trans-polyprenyl)benzene-1,4-diol (R09737, EC 2.1.1.201). Catalysed by demethylmenaquinone methyltransferase / 2-methoxy-6-polyprenyl-1,4-benzoquinol methylase: ubiE.
(8) 5-Methoxy-2-methyl-3-(all-trans-polyprenyl)benzene-1,4-diol => 3-Demethylubiquinol. 5-Methoxy-2-methyl-3-(all-trans-polyprenyl)benzene-1,4-diol + Reduced acceptor + Oxygen <=> 3-Demethylubiquinol + Acceptor + H2O (R12067, EC 1.14.99.60). Catalysed by 3-demethoxyubiquinol 3-hydroxylase: yleB (STMDT2_06621).
(9) 3-Demethylubiquinol => Ubiquinol. S-Adenosyl-L-methionine + 3-Demethylubiquinol <=> S-Adenosyl-L-homocysteine + Ubiquinol (R12657, EC 2.1.1.64). Catalysed by 2-polyprenyl-6-hydroxyphenyl methylase / 3-demethylubiquinone-9 3-methyltransferase: ubiG.

## Further reactions
* Phylloquinone => Phylloquinol. Phylloquinone + NADH + H+ <=> Phylloquinol + NAD+ (R03816, EC 1.6.5.2). Catalysed by NAD(P)H dehydrogenase (quinone): wrbA (STMDT2_10551); NAD(P)H dehydrogenase (quinone): ytfG (STMDT2_42491).
* Links 2-Polyprenyl-3-methyl-6-methoxy-1,4-benzoquinone and 2-Polyprenyl-3-methyl-5-hydroxy-6-methoxy-1,4-benzoquinone. 2-Polyprenyl-3-methyl-6-methoxy-1,4-benzoquinone + Reduced acceptor + Oxygen <=> 2-Polyprenyl-3-methyl-5-hydroxy-6-methoxy-1,4-benzoquinone + Acceptor + H2O (R08775, EC 1.14.13.-). Catalysed by 3-demethoxyubiquinol 3-hydroxylase: yleB.
* Menaquinone => Menaquinol. Menaquinone + H+ + NADH <=> Menaquinol + NAD+ (R02964, EC 1.6.5.2). Catalysed by NAD(P)H dehydrogenase (quinone): wrbA; NAD(P)H dehydrogenase (quinone): ytfG.
* 2-Polyprenyl-6-methoxyphenol + Oxygen <=> 2-Polyprenyl-6-methoxy-1,4-benzoquinone + H2O (R08773, EC 1.14.13.-). Catalysed by 2-octaprenyl-6-methoxyphenol hydroxylase: visB.
* 2-Polyprenyl-6-methoxy-1,4-benzoquinone + S-Adenosyl-L-methionine <=> 2-Polyprenyl-3-methyl-6-methoxy-1,4-benzoquinone + S-Adenosyl-L-homocysteine (R08774). Catalysed by demethylmenaquinone methyltransferase / 2-methoxy-6-polyprenyl-1,4-benzoquinol methylase: ubiE.

## Modules complete in this genome
* Menaquinone biosynthesis, chorismate (+ polyprenyl-PP) => menaquinol (M00116)
* Ubiquinone biosynthesis, prokaryotes, chorismate (+ polyprenyl-PP) => ubiquinol (M00117)
* Ubiquinone biosynthesis, O2-independent, prokaryotes, chorismate (+ polyprenyl-PP) => ubiquinol (M00989)
